Pathway: Biosynthesis of type II polyketide products - Streptomyces sp. Mg1
KEGG pathway strm01057
Organism: Streptomyces sp. Mg1 (Prokaryotes > Bacteria > Actinomycetota > Streptomyces)
Genes are placed on KEGG's reference pathway by orthology. The organism may not use every step.
Class: Metabolism > Metabolism of terpenoids and polyketides

Reactions
* Pretetramid => 6-Methylpretetramide. S-Adenosyl-L-methionine + Pretetramid <=> S-Adenosyl-L-homocysteine + 6-Methylpretetramide (R09189, EC 2.1.1.-). Catalysed by C-methyltransferase: M444_28745.
* 7,9,12-Octaketide intermediate 3 => Octaketide bicyclic intermediate. 7,9,12-Octaketide intermediate 3 <=> Octaketide bicyclic intermediate + H2O (R09305, EC 4.-.-.-). Catalysed by cyclase: M444_08775.
